model_modified (SysBioChalmers/EnzymeConstrained_humanModels): Glycosphingolipid metabolism
Organism: Homo sapiens
17 reactions and 53 genes.

- glucosylceramide pool + H2O → ceramide pool + glucose in the lysosome. HMR_0787 (EC 3.2.1.45), encoded by GBA1 or SAPCD1.
- dehydroepiandrosterone sulfate + H2O → dehydroepiandrosterone + H+ + sulfate in the cytosol. HMR_0794 (EC 3.1.6.2), encoded by STS.
- H2O + SM pool → ceramide pool + H+ + phosphocholine in the lysosome. HMR_0797 (EC 3.1.4.12), encoded by SMPD3 or SMPD2 or SMPD4 or SMPD1.
- globoside + H2O → globotriaosylceramide + N-acetylgalactosamine in the lysosome. Beta-N-Acetylhexosaminidase (EC 3.2.1.52), encoded by HEXB or HEXD or HEXA.
- globotriaosylceramide + H2O → galactose + LacCer pool in the lysosome. HMR_0804 (EC 3.2.1.52), encoded by HEXB or HEXD or HEXA.
- GM1 + H2O → galactose + GM2 in the lysosome. HMR_0832 (EC 3.2.1.23), encoded by LCT and GLB1L and GLB1 and TMPPE.
- GM2 + GM2A → GM2A-GM2 in the lysosome. HMR 0835, encoded by GM2A.
- GM2A-GM2 + H2O → GM2A + GM3 + N-acetylgalactosamine in the lysosome. Beta-N-Acetylhexosaminidase (EC 3.2.1.52), encoded by HEXB or HEXD or HEXA.
- GM3 + H2O → LacCer pool + N-acetylneuraminate in the lysosome. HMR_0826 (EC 3.2.1.18), encoded by NEU3 or NEU1.
- H2O + psychosine → galactose + sphingosine in the lysosome. HMR_0914 (EC 3.2.1.46), encoded by GALC. PMID 8281145.
- ceramide pool + UDP-galactose → D-galactosyl-N-acylsphingosine + H+ + UDP in the cytosol. HMR_0919 (EC 2.4.1.45), encoded by UGT8. PMID 9125199, 423891.
- D-galactosyl-N-acylsphingosine + UDP-galactose → digalactosylceramide + H+ + UDP in the cytosol. HMR_0924 (EC 2.4.1.-), encoded by GLT8D1 or B4GALT7 or PIGV or PIGB or POMGNT1 or B4GALT1 or UGGT2 or GALNT7 or B4GALT2 or PIGZ or B4GALT4 or STT3A or UGGT1 or B4GALNT3 or PIGM or OGT or B4GALT5 or B4GALT3 or B3GALNT2 or POGLUT1 or STT3B or B3GNT2 or POFUT3 or QTGAL or B3GNT4 or B3GNT5 or FUT7 or B3GLCT or ENSG00000189366 or FUT4 or POFUT4 or B3GNT9. PMID 7930586.
- D-galactosyl-N-acylsphingosine + UDP-galactose → digalactosylceramide + H+ + UDP in the Golgi apparatus. HMR_0925 (EC 2.4.1.-), encoded by GLT8D1 or B4GALT7 or PIGV or PIGB or POMGNT1 or B4GALT1 or UGGT2 or GALNT7 or B4GALT2 or PIGZ or B4GALT4 or STT3A or UGGT1 or B4GALNT3 or PIGM or OGT or B4GALT5 or B4GALT3 or B3GALNT2 or POGLUT1 or STT3B or B3GNT2 or POFUT3 or QTGAL or B3GNT4 or B3GNT5 or FUT7 or B3GLCT or ENSG00000189366 or FUT4 or POFUT4 or B3GNT9. PMID 7930586.
- glucosylceramide pool + UDP-galactose → H+ + LacCer pool + UDP in the cytosol. HMR_0926 (EC 2.4.1.-), encoded by GLT8D1 or B4GALT7 or PIGV or PIGB or POMGNT1 or B4GALT1 or UGGT2 or GALNT7 or B4GALT2 or PIGZ or B4GALT4 or STT3A or UGGT1 or B4GALNT3 or PIGM or OGT or B4GALT5 or B4GALT3 or B3GALNT2 or POGLUT1 or STT3B or B3GNT2 or POFUT3 or QTGAL or B3GNT4 or B3GNT5 or FUT7 or B3GLCT or ENSG00000189366 or FUT4 or POFUT4 or B3GNT9. PMID 11172001.
- H2O + sulfatide → D-galactosyl-N-acylsphingosine + H+ + sulfate in the lysosome. HMR_0790 (EC 3.1.6.8), encoded by ARSA.
- D-galactosyl-N-acylsphingosine + PAPS → H+ + PAP + sulfatide in the lysosome. HMR_0792 (EC 2.8.2.11), encoded by GAL3ST1.
- D-galactosyl-N-acylsphingosine + H2O → ceramide pool + glucose in the lysosome. Galactosylceramidase (EC 3.2.1.46), encoded by GALC.

Genes: GBA1, SAPCD1, ARSA, GAL3ST1, GALC, STS, SMPD3, SMPD2, SMPD4, SMPD1, HEXB, HEXD, HEXA, NEU3, NEU1, LCT, GLB1L, GLB1, TMPPE, GM2A, UGT8, GLT8D1, B4GALT7, PIGV, PIGB, POMGNT1, B4GALT1, UGGT2, GALNT7, B4GALT2, PIGZ, B4GALT4, STT3A, UGGT1, B4GALNT3, PIGM, OGT, B4GALT5, B4GALT3, B3GALNT2, POGLUT1, STT3B, B3GNT2, POFUT3, QTGAL, B3GNT4, B3GNT5, FUT7, B3GLCT, ENSG00000189366, FUT4, POFUT4, B3GNT9